One subsystem of AGORA2 Escherichia coli H494, a genome-scale metabolic model of Escherichia coli H494, version 2.01: 16 reactions and 18 genes.

reaction | equation | compartment | EC | gene rule | PMID
ATP phosphoribosyltransferase | ATP + 5-Phospho-alpha-D-ribose 1-diphosphate => Diphosphate + 1-(5-Phosphoribosyl)-ATP | cytosol | 2.4.2.17 | 656405.3.603_1.peg | -
phosphoribosyl-ATP pyrophosphatase | H2O + 1-(5-Phosphoribosyl)-ATP => H+ + Diphosphate + 1-(5-Phosphoribosyl)-AMP | cytosol | 3.6.1.31 | 656405.3.596_5_4.peg | -
phosphoribosyl-AMP cyclohydrolase | H2O + 1-(5-Phosphoribosyl)-AMP => 1-(5-Phosphoribosyl)-5-[(5-phosphoribosylamino)methylideneamino]imidazole-4-carboxamide | cytosol | 3.5.4.19 | 656405.3.596_5_4.peg | -
1-(5-phosphoribosyl)-5-[(5-phosphoribosylamino)methylideneamino)imidazole-4-carboxamide isomerase | 1-(5-Phosphoribosyl)-5-[(5-phosphoribosylamino)methylideneamino]imidazole-4-carboxamide <=> 5-[(5-phospho-1-deoxyribulos-1-ylamino)methylideneamino]-1-(5-phosphoribosyl)imidazole-4-carboxamide | cytosol | 5.3.1.16 | 656405.3.598_6.peg | -
Imidazole-glycerol-3-phosphate synthase | L-glutamine + 5-[(5-phospho-1-deoxyribulos-1-ylamino)methylideneamino]-1-(5-phosphoribosyl)imidazole-4-carboxamide => 5-Amino-1-(5-Phospho-D-ribosyl)imidazole-4-carboxamide + D-erythro-1-(Imidazol-4-yl)glycerol 3-phosphate + L-glutamate + H+ | cytosol | 2.4.2.- | 656405.3.599_7.peg | -
imidazoleglycerol-phosphate dehydratase | D-erythro-1-(Imidazol-4-yl)glycerol 3-phosphate => H2O + 3-(Imidazol-4-yl)-2-oxopropyl phosphate | cytosol | 4.2.1.19 | 656405.3.600_11_8.peg | -
Histidinol-phosphate aminotransferase (EC 2.6.1.9) | 2-Oxoglutarate + L-Histidinol phosphate <=> L-glutamate + 3-(Imidazol-4-yl)-2-oxopropyl phosphate | cytosol | 2.6.1.9 | 656405.3.601_9.peg | -
formimidoylglutamase | N-Formimidoyl-L-glutamate + H2O + H+ => Formamide + L-glutamate | cytosol | 3.5.3.8 | ESQG_RS00175 | -
histidinol-phosphatase | H2O + L-Histidinol phosphate => L-Histidinol + phosphate | cytosol | 3.1.3.15 | 656405.3.600_11_8.peg | -
histidinol dehydrogenase | H2O + L-Histidinol + 2 NAD+ => 3 H+ + L-histidine + 2 NADH | cytosol | 1.1.1.23 | 656405.3.602_15.peg | -
Histidine Decarboxylase | H+ + L-histidine => CO2 + Histamine | cytosol | 4.1.1.22, 4.1.1.28 | ESQG_RS00460 or WP_001005579.1 | -
L-histidinol:NAD+ oxidoreductase | L-Histidinol + NAD+ <=> H+ + L-Histidinal + NADH | cytosol | - | (WP_001389125.1 or ESQG_RS21000) or (ESQG_RS21000 or WP_001389125.1) | -
L-histidinal:NAD+ oxidoreductase | H2O + L-Histidinal + NAD+ => 2 H+ + L-histidine + NADH | cytosol | - | (WP_001389125.1 or ESQG_RS21000) or (ESQG_RS21000 or WP_001389125.1) | -
Imidazole Acetaldeyde Dehydrogenase | H2O + imidazole-4-acetaldehyde + NAD+ => 2 H+ + imidazol-4-ylacetate + NADH | cytosol | 1.2.1.3 | WP_000115948.1 or WP_001075711.1 or WP_000153502.1 or WP_000183978.1 | -
iad[c] amidohydrolase | H2O + Indole-3-acetamide => indole-3-acetate + Ammonium | cytosol | 3.5.1.4 | ESQG_RS18265 | -
N-Formyl-L-aspartate amidohydrolase | H2O + N-Formyl-L-aspartate <=> L-aspartate + Formate | cytosol | - | ESQG_RS19685 | -

Subsystem: Histidine metabolism